Pathway: Valine, leucine and isoleucine degradation - Staphylococcus epidermidis ATCC 12228
KEGG pathway sep00280
Organism: Staphylococcus epidermidis ATCC 12228 (Prokaryotes > Bacteria > Bacilli > Staphylococcus)
Projected from a reference pathway through KEGG orthologs, so not all of it need apply to this organism.
Class: Metabolism > Amino acid metabolism

[Reactions]
  L-Leucine <=> 4-Methyl-2-oxopentanoate. L-Leucine + 2-Oxoglutarate <=> 4-Methyl-2-oxopentanoate + L-Glutamate (R01090, EC 2.6.1.42). Catalysed by branched-chain amino acid aminotransferase: SE_0318.
  4-Methyl-2-oxopentanoate + Thiamin diphosphate => 3-Methyl-1-hydroxybutyl-ThPP. 4-Methyl-2-oxopentanoate + Thiamin diphosphate <=> 3-Methyl-1-hydroxybutyl-ThPP + CO2 (R07601, EC 1.2.4.4). Catalysed by 2-oxoisovalerate dehydrogenase E1 component subunit alpha: SE_1198; 2-oxoisovalerate dehydrogenase E1 component subunit beta: SE_1197.
  3-Methyl-1-hydroxybutyl-ThPP + Enzyme N6-(lipoyl)lysine <=> [Dihydrolipoyllysine-residue (2-methylpropanoyl)transferase] S-(3-methylbutanoyl)dihydrolipoyllysine + Thiamin diphosphate (R07602, EC 1.2.4.4). Catalysed by 2-oxoisovalerate dehydrogenase E1 component subunit alpha: SE_1198; 2-oxoisovalerate dehydrogenase E1 component subunit beta: SE_1197.
  [Dihydrolipoyllysine-residue (2-methylpropanoyl)transferase] S-(3-methylbutanoyl)dihydrolipoyllysine => 3-Methylbutanoyl-CoA + Enzyme N6-(dihydrolipoyl)lysine. 3-Methylbutanoyl-CoA + Enzyme N6-(dihydrolipoyl)lysine <=> CoA + [Dihydrolipoyllysine-residue (2-methylpropanoyl)transferase] S-(3-methylbutanoyl)dihydrolipoyllysine (R04097, EC 2.3.1.168). Catalysed by 2-oxoisovalerate dehydrogenase E2 component (dihydrolipoyl transacylase): SE_1196.
  Enzyme N6-(dihydrolipoyl)lysine => Enzyme N6-(lipoyl)lysine. Enzyme N6-(dihydrolipoyl)lysine + NAD+ <=> Enzyme N6-(lipoyl)lysine + NADH + H+ (R07618, EC 1.8.1.4). Catalysed by dihydrolipoyl dehydrogenase: SE_1199, SE_0077, SE_0253, SE_0794.
  3-Methyl-2-oxobutanoic acid + Thiamin diphosphate => 2-Methyl-1-hydroxypropyl-ThPP. 3-Methyl-2-oxobutanoic acid + Thiamin diphosphate <=> 2-Methyl-1-hydroxypropyl-ThPP + CO2 (R07599, EC 1.2.4.4). Catalysed by 2-oxoisovalerate dehydrogenase E1 component subunit alpha: SE_1198; 2-oxoisovalerate dehydrogenase E1 component subunit beta: SE_1197.
  2-Methyl-1-hydroxypropyl-ThPP + Enzyme N6-(lipoyl)lysine <=> [Dihydrolipoyllysine-residue (2-methylpropanoyl)transferase] S-(2-methylpropanoyl)dihydrolipoyllysine + Thiamin diphosphate (R07600, EC 1.2.4.4). Catalysed by 2-oxoisovalerate dehydrogenase E1 component subunit alpha: SE_1198; 2-oxoisovalerate dehydrogenase E1 component subunit beta: SE_1197.
  (S)-3-Methyl-2-oxopentanoic acid + Thiamin diphosphate => 2-Methyl-1-hydroxybutyl-ThPP. (S)-3-Methyl-2-oxopentanoic acid + Thiamin diphosphate <=> 2-Methyl-1-hydroxybutyl-ThPP + CO2 (R07603, EC 1.2.4.4). Catalysed by 2-oxoisovalerate dehydrogenase E1 component subunit alpha: SE_1198; 2-oxoisovalerate dehydrogenase E1 component subunit beta: SE_1197.
  Enzyme N6-(lipoyl)lysine + 2-Methyl-1-hydroxybutyl-ThPP => [Dihydrolipoyllysine-residue (2-methylpropanoyl)transferase] S-(2-methylbutanoyl)dihydrolipoyllysine + Thiamin diphosphate. 2-Methyl-1-hydroxybutyl-ThPP + Enzyme N6-(lipoyl)lysine <=> [Dihydrolipoyllysine-residue (2-methylpropanoyl)transferase] S-(2-methylbutanoyl)dihydrolipoyllysine + Thiamin diphosphate (R07604, EC 1.2.4.4). Catalysed by 2-oxoisovalerate dehydrogenase E1 component subunit alpha: SE_1198; 2-oxoisovalerate dehydrogenase E1 component subunit beta: SE_1197.
  [Dihydrolipoyllysine-residue (2-methylpropanoyl)transferase] S-(2-methylbutanoyl)dihydrolipoyllysine => (S)-2-Methylbutanoyl-CoA + Enzyme N6-(dihydrolipoyl)lysine. (S)-2-Methylbutanoyl-CoA + Enzyme N6-(dihydrolipoyl)lysine <=> CoA + [Dihydrolipoyllysine-residue (2-methylpropanoyl)transferase] S-(2-methylbutanoyl)dihydrolipoyllysine (R03174, EC 2.3.1.168). Catalysed by 2-oxoisovalerate dehydrogenase E2 component (dihydrolipoyl transacylase): SE_1196.
  Acetyl-CoA <=> Acetoacetyl-CoA. 2 Acetyl-CoA <=> CoA + Acetoacetyl-CoA (R00238, EC 2.3.1.9). Catalysed by acetyl-CoA C-acetyltransferase: SE_2384, SE_0346.
  Acetyl-CoA + Acetoacetyl-CoA => (S)-3-Hydroxy-3-methylglutaryl-CoA. (S)-3-Hydroxy-3-methylglutaryl-CoA + CoA <=> Acetyl-CoA + H2O + Acetoacetyl-CoA (R01978, EC 2.3.3.10). Catalysed by hydroxymethylglutaryl-CoA synthase: SE_2110.
  [Dihydrolipoyllysine-residue (2-methylpropanoyl)transferase] S-(2-methylpropanoyl)dihydrolipoyllysine => 2-Methylpropanoyl-CoA + Enzyme N6-(dihydrolipoyl)lysine. 2-Methylpropanoyl-CoA + Enzyme N6-(dihydrolipoyl)lysine <=> CoA + [Dihydrolipoyllysine-residue (2-methylpropanoyl)transferase] S-(2-methylpropanoyl)dihydrolipoyllysine (R02662, EC 2.3.1.168). Catalysed by 2-oxoisovalerate dehydrogenase E2 component (dihydrolipoyl transacylase): SE_1196.
  (S)-Methylmalonate semialdehyde => Methylmalonate. (S)-Methylmalonate semialdehyde + NAD+ + H2O <=> Methylmalonate + NADH + H+ (R03869, EC 1.2.1.3). Catalysed by aldehyde dehydrogenase (NAD+): SE_1720, SE_2071.
  L-Valine <=> 3-Methyl-2-oxobutanoic acid. L-Valine + 2-Oxoglutarate <=> 3-Methyl-2-oxobutanoic acid + L-Glutamate (R01214, EC 2.6.1.42). Catalysed by branched-chain amino acid aminotransferase: SE_0318.
  L-Isoleucine <=> (S)-3-Methyl-2-oxopentanoic acid. L-Isoleucine + 2-Oxoglutarate <=> (S)-3-Methyl-2-oxopentanoic acid + L-Glutamate (R02199, EC 2.6.1.42). Catalysed by branched-chain amino acid aminotransferase: SE_0318.
